AGORA2 Streptococcus agalactiae LMG 15092: Nucleotide salvage pathway
Organism: Streptococcus agalactiae LMG 15092
4 reactions and 8 genes.

reaction | equation | compartment | EC | gene rule | PMID
Adenine Phosphoribosyltransferase | Adenine + 5-Phospho-alpha-D-ribose 1-diphosphate -> AMP + Diphosphate | cytosol | 2.4.2.7, 2.4.2.8 | SAG0088_RS119255 or QOR44_RS06015 [WP_000365343.1] | -
Guanine Phosphoribosyltransferase | Guanine + 5-Phospho-alpha-D-ribose 1-diphosphate -> GMP + Diphosphate | cytosol | 2.4.2.22, 2.4.2.7, 2.4.2.8 | hpt [WP_000892188.1] or SAG0088_RS113415 | -
Hypoxanthine Phosphoribosyltransferase (Hypoxanthine) | Hypoxanthine + 5-Phospho-alpha-D-ribose 1-diphosphate -> IMP + Diphosphate | cytosol | 2.4.2.8 | hpt [WP_000892188.1] or SAG0088_RS113415 | -
uracil phosphoribosyltransferase | 5-Phospho-alpha-D-ribose 1-diphosphate + uracil -> Diphosphate + UMP | cytosol | 2.4.2.9 | (SAG0088_RS113640 or upp [WP_000514490.1] or WP_000155912.1 or SAG0088_RS120495) and SAG0088_RS113640 | -